Model Exported from COBRA Toolbox (emilpaulitz/PCM): MetaCyc:L-valine biosynthesis
Organism: an organism or community that the file does not name
7 reactions and 7 genes.

1. L-Valine:2-oxoglutarate aminotransferase, EC 2.6.1.42
   alpha-Ketoglutarate, 2-Oxoglutarate + L-Valine ⇌ Glutamate + 3-Methyl-2-oxobutanoate  (chloroplast)
   Genes: LOC115712225

2. 2,3-Dihydroxy-3-methylbutanoate hydro-lyase, EC 4.2.1.9
   (R)-2,3-dihydroxy-3-methylbutanoate ⇌ H2O, water + 3-Methyl-2-oxobutanoate  (chloroplast)
   Genes: LOC115722705 or lcl_NC_044376.1_prot_XP_030507844.1_282

3. (R)-2,3-Dihydroxy-3-methylbutanoate hydro-lyase, EC 4.2.1.9
   (R)-2,3-dihydroxy-3-methylbutanoate ⇌ H2O, water + 3-Methyl-2-oxobutanoate  (chloroplast)
   Genes: LOC115722705 or lcl_NC_044376.1_prot_XP_030507844.1_282

4. pyruvate:pyruvate acetaldehydetransferase (decarboxylating);, EC 2.2.1.6
   2 Pyruvate + H+, proton → CO2, carbon dioxide + 2-Acetolactate  (chloroplast)
   Genes: LOC115708664 or lcl_NC_044372.1_prot_XP_030492509.1_819

5. 2,3-Dihydroxy-3-methylbutanoate:NADP+ oxidoreductase (isomerizing), EC 1.1.1.86
   NADPH + H+, proton + 2-Acetolactate ⇌ NADP+ + (R)-2,3-dihydroxy-3-methylbutanoate  (chloroplast)
   Genes: LOC115701054 or lcl_NC_044379.1_prot_XP_030484605.1_1844

6. (R)-2,3-dihydroxy-3-methylbutanoate:NADP+ oxidoreductase (isomerizing), EC 1.1.1.86
   NADP+ + (R)-2,3-dihydroxy-3-methylbutanoate ⇌ NADPH + H+, proton + 2-Acetolactate  (chloroplast)
   Genes: LOC115701054 or lcl_NC_044379.1_prot_XP_030484605.1_1844

7. pyruvate:pyruvate acetaldehydetransferase (decarboxylating);, EC 2.2.1.6
   2 Pyruvate + H+, proton → CO2, carbon dioxide + 2-Acetolactate  (chloroplast)
   Genes: LOC115708664 or lcl_NC_044372.1_prot_XP_030492509.1_819

Genes: LOC115708664, lcl_NC_044372.1_prot_XP_030492509.1_819, LOC115722705, lcl_NC_044376.1_prot_XP_030507844.1_282, LOC115712225, LOC115701054, lcl_NC_044379.1_prot_XP_030484605.1_1844